Sulfur metabolism in Streptomyces violaceusniger Tu 4113
Subsystem of Path2Models BMID000000140277, a genome-scale metabolic model of Streptomyces violaceusniger Tu 4113. It holds 15 reactions and 17 genes.
The model assigns no subsystems; reactions are grouped by the KEGG pathway of their KEGG reaction, so a group may be only a fragment of its pathway. Arrows are two-way because the pipeline did not curate directions.

1. O3-acetyl-L-serine:hydrogen-sulfide 2-amino-2-carboxyethyltransferase, EC 2.5.1.47, 2.5.1.49, 2.5.1.65, 4.2.99.8
   acetate + L-cysteine zwitterion <-> O-acetyl-L-serine zwitterion + hydrogen sulfide  (intracellular)
   Genes: Strvi_2260 or Strvi_5803 or Strvi_8262 or MetaCyc_GHK6_8078_MONOMER

2. acetyl-CoA:L-serine O-acetyltransferase, EC 2.3.1.30
   CoA + O-acetyl-L-serine zwitterion <-> acetyl-CoA(4-) + L-serine  (intracellular)

3. O4-succinyl-L-homoserine:hydrogen sulfide S-(3-amino-3-carboxypropyl)transferase, EC 2.5.1.-, 2.5.1.48, 4.2.99.9
   O-succinyl-L-homoserinate(1-) + hydrogen sulfide <-> homocysteine zwitterion + succinate(2-)  (intracellular)
   Genes: Strvi_1258

4. Taurine, 2-oxoglutarate:O2 oxidoreductase (sulfite-forming), EC 1.14.11.17
   CO(2) + ammonioacetaldehyde + succinate(2-) + HSO(3)(-) <-> 2-oxoglutarate + taurine + dioxygen  (intracellular)
   Genes: Strvi_5055 or Strvi_5130

5. methanesulfonate,NADH:oxygen oxidoreductase, EC 1.14.13.111
   H2O + formaldehyde + NAD(+) + HSO(3)(-) <-> H(+) + NADH(2-) + methanesulfonate + dioxygen  (intracellular)
   Genes: MetaCyc_GHK6_2582_MONOMER

6. alkanesulfonate, reduced-FMN:oxygen oxidoreductase, EC 1.14.14.5
   2 H(+) + H2O + aldehyde + flavin mononucleotide + HSO(3)(-) <-> FMNH2 + dioxygen + an alkanesulfonate  (intracellular)
   Genes: MetaCyc_GHK6_2582_MONOMER

7. Hydrogen-sulfide:ferredoxin oxidoreductase, EC 1.8.7.1
   8 H(+) + 3 reduced ferredoxin + HSO(3)(-) <-> 3 oxidized ferredoxin + 3 H2O + hydrogen sulfide  (intracellular)
   Genes: Strvi_2377

8. hydrogen-sulfide:NADP+ oxidoreductase, EC 1.8.1.2, 1.8.2.2
   3 H2O + 3 NADP(+) + hydrogen sulfide <-> 3 H(+) + 3 NADPH + HSO(3)(-)  (intracellular)
   Genes: Strvi_2377 or MetaCyc_GHK6_2163_MONOMER

9. adenosine 3',5'-bisphosphate,sulfite:oxidized-thioredoxin oxidoreductase (3'-phosphoadenosine-5'-phosphosulfate -forming), EC 1.8.4.8
   H(+) + thioredoxin disulfide + adenosine 3',5'-bisphosphate + HSO(3)(-) <-> thioredoxin + 3'-phosphoadenosine-5'-phosphosulfate  (intracellular)
   Genes: Strvi_2375 or MetaCyc_GHK6_2161_MONOMER

10. ATP:adenylylsulfate 3'-phosphotransferase, EC 2.7.1.25
   H(+) + 3'-phosphoadenosine-5'-phosphosulfate + ADP <-> adenosine 5'-phosphosulfate + ATP  (intracellular)
   Genes: Strvi_2374 or MetaCyc_GHK6_2160_MONOMER

11. ATP:sulfate adenylyltransferase, EC 2.7.7.4
   H(+) + ATP + sulfate <-> diphosphate(3-) + adenosine 5'-phosphosulfate  (intracellular)
   Genes: Strvi_2373 or MetaCyc_GHK6_2158_MONOMER or MetaCyc_GHK6_2159_MONOMER

12. 3'-Phospho-5'-adenylyl sulfate 3'-phosphohydrolase, EC 3.1.3.7
   H2O + 3'-phosphoadenosine-5'-phosphosulfate <-> adenosine 5'-phosphosulfate + phosphate  (intracellular)
   Genes: Strvi_2374

13. ADP:sulfate adenylyltransferase, EC 2.7.7.5
   H(+) + sulfate + ADP <-> adenosine 5'-phosphosulfate + phosphate  (intracellular)
   Genes: Strvi_2373

14. Adenylylsulfate sulfohydrolase, EC 3.6.2.1
   H2O + adenosine 5'-phosphosulfate <-> 2 H(+) + AMP + sulfate  (intracellular)
   Genes: Strvi_2373

15. hydrogen-sulfide:acceptor oxidoreductase, EC 1.8.99.1
   3 H2O + hydrogen sulfide + an oxidized electron acceptor <-> 6 H(+) + AH2 + HSO(3)(-)  (intracellular)
   Genes: Strvi_2377